Ubiquinone and other terpenoid-quinone biosynthesis in Geobacillus sp. GHH01
Subsystem of Path2Models BMID000000142186, a genome-scale metabolic model of Geobacillus sp. GHH01. It holds 15 reactions and 12 genes.
The model assigns no subsystems; reactions are grouped by the KEGG pathway of their KEGG reaction, so a group may be only a fragment of its pathway. Arrows are two-way because the pipeline did not curate directions.

1. 4-(2-carboxyphenyl)-4-oxobutanoyl-CoA dehydratase (cyclizing), EC 4.1.3.36
   H2O + 1,4-dihydroxy-2-naphthoyl-CoA(4-) <=> H(+) + 4-(2'-carboxyphenyl)-4-oxobutyryl-CoA  (intracellular)
   Genes: GHH_c29480

2. O-Succinylbenzoate:CoA ligase (AMP-forming), EC 6.2.1.26
   diphosphate(3-) + AMP + 4-(2'-carboxyphenyl)-4-oxobutyryl-CoA <=> CoA + 2-succinatobenzoate + ATP  (intracellular)
   Genes: GHH_c29470

3. (1R,6R)-6-hydroxy-2-succinylcyclohexa-2,4-diene-1-carboxylate hydrolyase (2-succinylbenzoate-forming), EC 4.2.1.113
   2-succinatobenzoate + H2O <=> (1R,6R)-2-(3-carboxylatopropanoyl)-6-hydroxycyclohexa-2,4-diene-1-carboxylate  (intracellular)
   Genes: GHH_c08670

4. 2-succinyl-6-hydroxy-2,4-cyclohexadiene-1-carboxylate synthase, EC 4.2.99.20
   (1R,6R)-2-(3-carboxylatopropanoyl)-6-hydroxycyclohexa-2,4-diene-1-carboxylate + pyruvate <=> 2-succinyl-5-enolpyruvyl-6-hydroxy-3-cyclohexene-1-carboxylate  (intracellular)
   Genes: GHH_c29490

5. 2-succinyl-5-enolpyruvyl-6-hydroxy-3-cyclohexene-1-carboxylate synthase, EC 2.2.1.9
   H(+) + 2-oxoglutarate + isochorismate(2-) <=> CO(2) + 2-succinyl-5-enolpyruvyl-6-hydroxy-3-cyclohexene-1-carboxylate  (intracellular)
   Genes: GHH_c29500

6. all-trans-polyprenyl diphosphate:1,4-dihydroxy-2-naphthoate polyprenyltransferase, EC 2.5.1.74
   1,4-dihydroxy-2-naphthoate + all-trans-Octaprenyl diphosphate <=> diphosphate(3-) + CO(2) + 2-Demethylmenaquinone  (intracellular)
   Genes: GHH_c29520 or GHH_c35160

7. S-adenosyl-L-methione:demethylmenaquinone methyltransferase, EC 2.1.1.163
   H(+) + S-adenosyl-L-homocysteine + Menaquinone <=> S-adenosyl-L-methionine + 2-Demethylmenaquinone  (intracellular)
   Genes: GHH_c23000

8. R06859, EC 2.1.1.163
   H(+) + Phylloquinone + S-adenosyl-L-homocysteine <=> S-adenosyl-L-methionine + demethylphylloquinone  (intracellular)
   Genes: GHH_c23000

9. R06858, EC 2.5.1.-
   1,4-dihydroxy-2-naphthoate + Phytyl diphosphate <=> diphosphate(3-) + CO(2) + demethylphylloquinone  (intracellular)
   Genes: GHH_c29520 or GHH_c35160

10. R08774, EC 2.1.1.201
   S-adenosyl-L-homocysteine + 2-Polyprenyl-3-methyl-6-methoxy-1,4-benzoquinone <=> S-adenosyl-L-methionine + 2-Polyprenyl-6-methoxy-1,4-benzoquinone  (intracellular)
   Genes: GHH_c23000

11. methyltransferase, EC 2.1.1.163, 2.1.1.201
   H(+) + S-adenosyl-L-homocysteine + 2-Octaprenyl-3-methyl-6-methoxy-1,4-benzoquinone <=> S-adenosyl-L-methionine + 6-methoxy-2-octaprenyl-1,4-benzoquinone  (intracellular)
   Genes: GHH_c23000

12. 2-polyprenylphenol,NADPH:oxygen oxidoreductase (6-hydroxylating)
   H2O + NADP(+) + 2-Polyprenyl-6-hydroxyphenol <=> H(+) + dioxygen + 2-Polyprenylphenol + NADPH  (intracellular)
   Genes: GHH_c17900

13. R04987, EC 1.14.13.-
   3-(all-trans-octaprenyl)benzene-1,2-diol + H2O + NADP(+) <=> H(+) + 2-octaprenylphenol + dioxygen + NADPH  (intracellular)
   Genes: GHH_c17900

14. chorismate hydroxymutase, EC 5.4.4.2, 5.4.99.6
   chorismate(2-) <=> isochorismate(2-)  (intracellular)
   Genes: GHH_c29510

15. L-tyrosine:2-oxoglutarate aminotransferase, EC 2.6.1.1, 2.6.1.5, 2.6.1.57, 2.6.1.9
   2-oxoglutarate + L-tyrosine zwitterion <=> 3-(4-hydroxyphenyl)pyruvate + L-glutamate  (intracellular)
   Genes: GHH_c22620 or GHH_c22870

Genes: GHH_c29490, GHH_c29480, GHH_c29470, GHH_c08670, GHH_c29500, GHH_c17900, GHH_c29510, GHH_c23000, GHH_c29520, GHH_c35160, GHH_c22620, GHH_c22870